One subsystem of AGORA2 Escherichia coli 1827 70, a genome-scale metabolic model of Escherichia coli 1827 70, version 2.01: 15 reactions and 21 genes.

1. 4-amino-5-hydroxymethyl-2-methylpyrimidine synthetase
   5-amino-1-(5-phospho-D-ribosyl)imidazole + H2O -> 4-Amino-5-hydroxymethyl-2-methylpyrimidine + glycolaldehyde + 0.5 O2 + phosphate  (cytosol)
   Genes: EC182770_RS24575

2. hydroxymethylpyrimidine kinase (ATP), EC 2.7.1.49
   4-Amino-5-hydroxymethyl-2-methylpyrimidine + ATP -> 4-Amino-2-methyl-5-phosphomethylpyrimidine + ADP + H+  (cytosol)
   Genes: EC182770_RS21630

3. phosphomethylpyrimidine kinase, EC 2.7.4.7
   4-Amino-2-methyl-5-phosphomethylpyrimidine + ATP -> 2-Methyl-4-amino-5-hydroxymethylpyrimidine diphosphate + ADP  (cytosol)
   Genes: 670888.3.4188_18.peg

4. thiamine-phosphate diphosphorylase, EC 2.5.1.3
   2-Methyl-4-amino-5-hydroxymethylpyrimidine diphosphate + 4-Methyl-5-(2-phosphoethyl)-thiazole + H+ -> Diphosphate + Thiamin monophosphate  (cytosol)
   Genes: EC182770_RS24580

5. Thiamin Phosphatase, EC 3.1.3.1, 3.1.3.100, 3.1.3.2
   H2O + Thiamin monophosphate -> phosphate + Thiamin  (cytosol)

6. thiamine kinase, EC 2.7.1.89
   ATP + Thiamin -> ADP + H+ + Thiamin monophosphate  (cytosol)
   Genes: WP_001116549.1 or EC182770_RS08880

7. thiamine-phosphate kinase, EC 2.7.4.16
   ATP + Thiamin monophosphate -> ADP + Thiamine diphosphate  (cytosol)
   Genes: WP_000742107.1 or EC182770_RS05085

8. Thiamine-phosphate diphosphorylase
   2-Methyl-4-amino-5-hydroxymethylpyrimidine diphosphate + 4-Methyl-5-[2-(phosphonooxy)ethyl]-1,3-thiazole-2-carboxylate + 2 H+ <-> CO2 + Diphosphate + Thiamin monophosphate  (cytosol)
   Genes: 670888.3.4761_5.peg

9. thiaminase, EC 3.5.99.2
   H2O + Thiamin -> 4-Amino-5-hydroxymethyl-2-methylpyrimidine + 4-Methyl-5-(2-hydroxyethyl)-thiazole + H+  (cytosol)
   Genes: WP_000766900.1 or EC182770_RS06310 or WP_001237072.1

10. hydroxyethylthiazole kinase, EC 2.7.1.50
   4-Methyl-5-(2-hydroxyethyl)-thiazole + ATP -> 4-Methyl-5-(2-phosphoethyl)-thiazole + ADP + H+  (cytosol)
   Genes: EC182770_RS21625 or WP_001195640.1

11. 4-amino-2-methyl-5-phosphomethylpyrimidine synthetase
   5-amino-1-(5-phospho-D-ribosyl)imidazole + H2O + NAD+ -> 4-Amino-2-methyl-5-phosphomethylpyrimidine + 2 Formate + 3 H+ + NADH  (cytosol)

12. 4-amino-2-methyl-5-phosphomethylpyrimidine synthetase
   5-amino-1-(5-phospho-D-ribosyl)imidazole + S-Adenosyl-L-methionine -> 4-Amino-2-methyl-5-phosphomethylpyrimidine + carbon monoxide + 5-Deoxyadenosine + Formate + 2 H+ + L-methionine  (cytosol)
   Genes: 670888.3.4760_16.peg

13. tRNA uracil 4-sulfurtransferase
   Adenylyl-[ThiS protein] + S-sulfanylcysteine-[IscS protein] + NADPH <-> AMP + HS-[IscS protein] + NADP+ + Thiocarboxy-[ThiS protein]  (cytosol)
   Genes: 670888.3.1001_21.peg

14. Thiazole synthase
   1-deoxy-D-xylulose 5-phosphate + Iminoglycine + Thiocarboxy-[ThiS protein] <-> 2-[(2R,5Z)-2-Carboxy-4-methylthiazol-5(2H)-ylidene]ethyl phosphate + 2 H2O + H+ + [ThiS protein]  (cytosol)
   Genes: 670888.3.4764.peg

15. thiazole phosphate synthesis
   ATP + L-cysteine + 1-deoxy-D-xylulose 5-phosphate + L-tyrosine -> 4-Hydroxy-benzyl alcohol + 4-Methyl-5-(2-phosphoethyl)-thiazole + L-alanine + AMP + CO2 + H2O + H+ + Diphosphate  (cytosol)
   Genes: EC182770_RS24590 and unknown gene and EC182770_RS24595 and EC182770_RS24585 and unknown gene and WP_000144539.1

Subsystem: Thiamine metabolism